Lipopolysaccharide biosynthesis in Hungatella hathewayi
Subsystem of 154046.0 (lanl/friendlyNets), a genome-scale metabolic model of Hungatella hathewayi. It holds 6 reactions and 6 genes.
The model file names no subsystems; reactions are grouped by the subsystem or pathway that their identifiers have in BiGG, VMH, KEGG or MetaCyc, so a group may be only a fragment of its pathway.

1. D-glycero-beta-D-manno-heptose 1,7-bisphosphate 7-phosphohydrolase (rxn03919_c0), EC 3.1.3.82
   D-Glycero-D-manno-heptose1-7-bisphosphate + H2O -> D-Glycero-D-manno-heptose1-phosphate + Phosphate  (cytosol)
   Genes: gmhB [WP_006771680.1]

2. D-glycero-beta-D-manno-heptose-7-phosphate aldose-ketose-isomerase (rxn03917_c0), EC 5.3.1.28
   Sedoheptulose7-phosphate <-> D-Glycero-D-manno-heptose7-phosphate  (cytosol)
   Genes: NQ487_RS27305 [WP_022031742.1] or NQ487_RS26145 [WP_118077133.1]

3. (R)-3-Hydroxytetradecanoly-[acyl-carrier-protein]:UDP-N-acetyl-glucosamine 3-O-(3-hydroxytetradecanoyl)transferase (rxn06729_c0), EC 2.3.1.129
   UDP-N-acetylglucosamine + H+ + HMA -> UDP-3-O-(beta-hydroxymyristoyl)-N-acetylglucosamine + ACP  (cytosol)
   Genes: acpP [WP_006775640.1] or acpP [WP_006772550.1]

4. GTP:D-glycero-alpha-D-manno-heptose 1-phosphate guanylyltransferase (rxn16614_c0), EC 2.7.7.71
   1-O-phosphonato-D-glycero-alpha-D-manno-heptopyranose + GTP <-> GDP-D-alpha-D-heptose + PPi  (cytosol)
   Genes: NQ487_RS27320 [WP_259952182.1]

5. D-glycero-alpha-D-manno-heptose 7-phosphate aldose-ketose-isomerase (rxn16611_c0), EC 5.3.1.28
   Sedoheptulose7-phosphate <-> (5R)-5-[(1R)-1-hydroxy-2-(phosphonatooxy)ethyl]-alpha-D-lyxopyranose  (cytosol)
   Genes: NQ487_RS27305 [WP_022031742.1] or NQ487_RS26145 [WP_118077133.1]

6. ATP:D-glycero-alpha-D-manno-heptose 7-phosphate 1-phosphotransferase (rxn16612_c0), EC 2.7.1.168
   ATP + (5R)-5-[(1R)-1-hydroxy-2-(phosphonatooxy)ethyl]-alpha-D-lyxopyranose -> (5R)-5-[(1R)-1-hydroxy-2-(phosphonatooxy)ethyl]-1-O-phosphonato-alpha-D-lyxopyranose + ADP + H+  (cytosol)
   Genes: NQ487_RS27315 [WP_006771679.1]